# Cardiolipin Biosynthesis CL(14:0/14:0/16:0/16:1(9Z)) (SMP0082690, PW083708)

Organism: Caenorhabditis elegans
Category: Metabolic

## Description
Cardiolipin (CL) is an important component of the inner mitochondrial membrane where it constitutes about 20% of the total lipid composition. It is essential for the optimal function of numerous enzymes that are involved in mitochondrial energy metabolism (Wikipedia). Cardiolipin biosynthesis occurs mainly in the mitochondria, but there also exists an alternative synthesis route for CDP-diacylglycerol that takes place in the endoplasmic reticulum. This second route may supplement this pathway. All membrane-localized enzymes are coloured dark green in the image. First, dihydroxyacetone phosphate (or glycerone phosphate) from glycolysis is used by the cytosolic enzyme glycerol-3-phosphate dehydrogenase [NAD(+)] to synthesize sn-glycerol 3-phosphate. Second, the mitochondrial outer membrane enzyme glycerol-3-phosphate acyltransferase esterifies an acyl-group to the sn-1 position of sn-glycerol 3-phosphate to form 1-acyl-sn-glycerol 3-phosphate (lysophosphatidic acid or LPA). Third, the enzyme 1-acyl-sn-glycerol-3-phosphate acyltransferase converts LPA into phosphatidic acid (PA or 1,2-diacyl-sn-glycerol 3-phosphate) by esterifying an acyl-group to the sn-2 position of the glycerol backbone. PA is then transferred to the inner mitochondrial membrane to continue cardiolipin synthesis. Fourth, magnesium-dependent phosphatidate cytidylyltransferase catalyzes the conversion of PA into CDP-diacylglycerol. Fifth, CDP-diacylglycerol--glycerol-3-phosphate 3-phosphatidyltransferase synthesizes phosphatidylglycerophosphate (PGP). Sixth, phosphatidylglycerophosphatase and protein-tyrosine phosphatase dephosphorylates PGP to form phosphatidylglycerol (PG). Last, cardiolipin synthase catalyzes the synthesis of cardiolipin by transferring a phosphatidyl group from a second CDP-diacylglycerol to PG.

## Reactions and transport
1. NADH + Dihydroxyacetone phosphate + Hydrogen Ion => NAD + Glycerol 3-phosphate; catalyst: Glycerol-3-phosphate dehydrogenase [NAD(+)], cytoplasmic (gpdh-2)
2. Tetradecanoyl-CoA + Glycerol 3-phosphate => Coenzyme A + LPA(14:0/0:0); catalyst: Probable glycerol-3-phosphate acyltransferase, mitochondrial (acl-6)
3. LPA(14:0/0:0) + Tetradecanoyl-CoA => Coenzyme A + PA(14:0/14:0); catalyst: Putative 1-acyl-sn-glycerol-3-phosphate acyltransferase acl-1 (acl-1)
4. Transport: PA(14:0/14:0) [Mitochondrial Outer Membrane] => PA(14:0/14:0) [Mitochondrial Inner Membrane]
5. PA(14:0/14:0) + Cytidine triphosphate => CDP-DG(14:0/14:0) + Pyrophosphate; catalyst: Phosphatidate cytidylyltransferase (cdgs-1); EC 2.7.7.41
6. CDP-DG(14:0/14:0) + Glycerol 3-phosphate => Cytidine monophosphate + PGP(14:0/14:0); catalyst: CDP-diacylglycerol--glycerol-3-phosphate 3-phosphatidyltransferase (pgs-1); EC 2.7.8.5
7. Water + PGP(14:0/14:0) => PG(14:0/14:0) + Phosphate; catalyst: Uncharacterized protein (F13D11.3)
8. CDP-DG(16:0/16:1(9Z)) + PG(14:0/14:0) => Cytidine monophosphate + CL(14:0/14:0/16:0/16:1(9Z)); catalyst: Probable cardiolipin synthase (CMP-forming) (crls-1)

## Linked pathways
Glycolysis via Dihydroxyacetone phosphate

## Proteins
Probable glycerol-3-phosphate dehydrogenase 2 (gpdh-2, P34517); Probable cardiolipin synthase (CMP-forming) (crls-1, O01916); Uncharacterized protein (F13D11.3, Q19388); CDP-diacylglycerol--glycerol-3-phosphate 3-phosphatidyltransferase (pgs-1, Q9BL79); Phosphatidate cytidylyltransferase (cdgs-1, P53439); Putative 1-acyl-sn-glycerol-3-phosphate acyltransferase acl-1 (acl-1, Q93841); Probable glycerol-3-phosphate acyltransferase, mitochondrial (acl-6, Q22949)

## Metabolites
CDP-DG(14:0/14:0); CDP-DG(16:0/16:1(9Z)); CL(14:0/14:0/16:0/16:1(9Z)); Coenzyme A; Cytidine monophosphate; Cytidine triphosphate; Dihydroxyacetone phosphate; Glycerol 3-phosphate; Hydrogen Ion; LPA(14:0/0:0); NAD; NADH; PA(14:0/14:0); PG(14:0/14:0); PGP(14:0/14:0); Phosphate; Pyrophosphate; Tetradecanoyl-CoA; Water